filtered-Reactions.tbl (DriesClose/Validation-PaRMMoSaHN): UDP-N-acetyl-D-galactosamine biosynthesis II
Organism: an organism or community that the file does not name
12 reactions and 7 genes.

reaction | equation | compartment | EC | gene rule | PMID
ATP:D-glucose 6-phosphotransferase | ATP + D-Glucose → H+ + ADP + D-glucose-6-phosphate | cytosol | 2.7.1.1, 2.7.1.2 | EGBHEG_06615 | -
D-glucose-6-phosphate aldose-ketose-isomerase | D-glucose-6-phosphate ⇌ D-fructose-6-phosphate | cytosol | 5.3.1.9 | EGBHEG_08375 or EGBHEG_23370 | -
beta-D-Glucose 6-phosphate ketol-isomerase | beta-D-Glucose 6-phosphate ⇌ D-fructose-6-phosphate | cytosol | 5.3.1.9 | EGBHEG_08375 or EGBHEG_23370 | -
alpha-D-Glucose 6-phosphate ketol-isomerase | D-glucose-6-phosphate ⇌ beta-D-Glucose 6-phosphate | cytosol | 5.3.1.9 | EGBHEG_08375 or EGBHEG_23370 | -
D-glucosamine-6-phosphate aminohydrolase (ketol isomerizing) | H2O + D-Glucosamine phosphate → NH3 + D-fructose-6-phosphate | cytosol | 3.5.99.6, 5.3.1.10 | EGBHEG_08650 | -
ATP:beta-D-glucose 6-phosphotransferase | beta-D-Glucose + ATP → H+ + ADP + beta-D-Glucose 6-phosphate | cytosol | 2.7.1.1, 2.7.1.2 | EGBHEG_06615 | -
N-Acetyl-D-glucosamine 1-phosphate 1,6-phosphomutase | N-Acetyl-D-glucosamine 6-phosphate ⇌ N-Acetyl-D-glucosamine1-phosphate | cytosol | 5.4.2.3, 2.7.5.2 | EGBHEG_23970 | -
UTP:N-acetyl-alpha-D-glucosamine-1-phosphate uridylyltransferase | UTP + N-Acetyl-D-glucosamine1-phosphate ⇌ PPi + UDP-N-acetylglucosamine | cytosol | 2.7.7.23 | - | -
UDP-N-acetyl-D-glucosamine 4-epimerase | UDP-N-acetylglucosamine ⇌ UDP-N-acetyl-D-galactosamine | cytosol | 5.1.3.7 | EGBHEG_07370 or EGBHEG_09190 | -
D-glucosamine-6-phosphate aminohydrolase (ketol isomerizing) | H2O + D-Glucosamine phosphate → NH3 + 6-O-phosphonato-beta-D-fructofuranose | cytosol | 3.5.99.6, 5.3.1.10 | EGBHEG_08650 | -
alpha-D-Glucose 6-phosphate ketol-isomerase | 6-O-phosphonato-alpha-D-glucopyranose ⇌ 6-O-phosphonato-beta-D-fructofuranose | cytosol | 5.3.1.9 | EGBHEG_08375 or EGBHEG_23370 | -
ATP:alpha-D-glucose 6-phosphotransferase | ATP + ALPHA-D-GLUCOSE → H+ + ADP + 6-O-phosphonato-alpha-D-glucopyranose | cytosol | 2.7.1.1, 2.7.1.2 | EGBHEG_06615 | -

Genes: EGBHEG_06615, EGBHEG_07370, EGBHEG_09190, EGBHEG_08650, EGBHEG_08375, EGBHEG_23370, EGBHEG_23970